One subsystem of HS (PaulineGHG/aucomana), a genome-scale metabolic model of an organism or community that the file does not name: 5 reactions and 4 genes.

1. Ornithine--oxo-glutarate aminotransferase
   L-ornithine + 2-oxoglutarate <=> L-glutamate + L-glutamate-5-semialdehyde  (cytosol)
   Genes: CP000802_1_3253

2. glutamate 5-kinase
   L-glutamate + ATP => γ-L-glutamyl 5-phosphate + ADP  (cytosol)
   Genes: CP000802_1_0270

3. gamma-glutamyl phosphate reductase
   γ-L-glutamyl 5-phosphate + NADPH + H+ => NADP+ + L-glutamate-5-semialdehyde + phosphate  (cytosol)
   Genes: CP000802_1_0271

4. L-glutamate 5-semialdehyde dehydratase (spontaneous)
   H+ + H2O + (S)-1-pyrroline-5-carboxylate <=> L-glutamate-5-semialdehyde  (cytosol)

5. bifunctional protein PutA
   an electron-transfer quinone + L-proline => an electron-transfer quinol + H+ + (S)-1-pyrroline-5-carboxylate  (cytosol)
   Genes: CP000802_1_1124

Genes: CP000802_1_0270, CP000802_1_0271, CP000802_1_3253, CP000802_1_1124

Subsystem: L-Ndelta-acetylornithine biosynthesis